One subsystem of KBase model GCF_000007845.1, a genome-scale metabolic model of Bacillus anthracis str. Ames: 11 reactions and 13 genes.
The model file names no subsystems; reactions are grouped by the subsystem or pathway that their identifiers have in BiGG, VMH, KEGG or MetaCyc, so a group may be only a fragment of its pathway.

reaction | equation | compartment | EC | gene rule | PMID
CoA:apo-[acyl-carrier-protein] pantetheinephosphotransferase | CoA + apo-ACP <-> Adenosine 3-5-bisphosphate + ACP | cytosol | 2.7.8.-, 2.7.8.7 | BA_0250 | -
ATP:pantothenate 4'-phosphotransferase | ATP + PAN <-> ADP + H+ + 4-phosphopantothenate | cytosol | 2.7.1.33 | BA_0065 or BA_2901 | -
(R)-4'-Phosphopantothenate:L-cysteine ligase | CTP + L-Cysteine + 4-phosphopantothenate -> PPi + CMP + 2 H+ + (R)-4'-Phosphopantothenoyl-L-cysteine | cytosol | 6.3.2.5 | BA_4007 and BA_2929 | -
N-[(R)-4'-Phosphopantothenoyl]-L-cysteine carboxy-lyase | H+ + (R)-4'-Phosphopantothenoyl-L-cysteine -> CO2 + Phosphopantetheine | cytosol | 4.1.1.36 | BA_4007 and BA_2929 | -
ATP:pantetheine-4'-phosphate adenylyltransferase | ATP + Phosphopantetheine <-> PPi + Dephospho-CoA | cytosol | 2.7.7.3 | BA_4139 | -
ATP:dephospho-CoA 3'-phosphotransferase | ATP + Dephospho-CoA -> ADP + CoA + H+ | cytosol | 2.7.1.24 | BA_4828 | -
(R)-4'-Phosphopantothenate:L-cysteine ligase | ATP + L-Cysteine + 4-phosphopantothenate -> PPi + AMP + 2 H+ + (R)-4'-Phosphopantothenoyl-L-cysteine | cytosol | 6.3.2.5, 6.3.2.51 | BA_4007 and BA_2929 | -
(R)-Pantoate:NADP+ 2-oxidoreductase | NADP + Pantoate <-> NADPH + H+ + 2-Dehydropantoate | cytosol | 1.1.1.169 | (BA_1852 and BA_1419) or (BA_1884 and BA_4059) | -
5,10-Methylenetetrahydrofolate:3-methyl-2-oxobutanoate hydroxymethyltransferase | H2O + 3-Methyl-2-oxobutanoate + 5-10-Methylenetetrahydrofolate <-> Tetrahydrofolate + 2-Dehydropantoate | cytosol | 2.1.2.11 | BA_1562 | -
2,3-Dihydroxy-3-methylbutanoate:NADP+ oxidoreductase (isomerizing) | NADPH + H+ + ALCTT <-> NADP + 2,3-Dihydroxy-isovalerate | cytosol | 1.1.1.86 | BA_1852 and BA_1419 | -
2,3-Dihydroxy-3-methylbutanoate hydro-lyase | 2,3-Dihydroxy-isovalerate -> H2O + 3-Methyl-2-oxobutanoate | cytosol | 4.2.1.9 | BA_1853 | -

Subsystem: Pantothenate and CoA biosynthesis